Inositol phosphate metabolism in Carnobacterium maltaromaticum
Subsystem of Carnobacterium_maltaromaticum_S47_bc42_testmultiplegenomes (TheMEMOLab/SalmonMicrobialGenomeAtlas_SMGA), a genome-scale metabolic model of Carnobacterium maltaromaticum. It holds 8 reactions and 15 genes.

1. 5-deoxy-glucuronate isomerase (EC 5.3.1.-)
   5-Deoxy glucuronic acid <-> 2-deoxy-5-keto-D-gluconic acid  (cytosol)
   Genes: Carnobacterium_maltaromaticum_S47_bc42__testmultiplegenomes.RAST.CDS.2629 or Carnobacterium_maltaromaticum_S47_bc42__testmultiplegenomes.RAST.CDS.2628

2. 2-Deoxy-5-Keto-D-gluconate kinase, EC 2.7.1.92
   ATP + 2-deoxy-5-keto-D-gluconic acid -> ADP + 6-phosphonato-5-dehydro-2-deoxy-D-gluconate(3-) + H+  (cytosol)
   Genes: Carnobacterium_maltaromaticum_S47_bc42__testmultiplegenomes.RAST.CDS.2627 or Carnobacterium_maltaromaticum_S47_bc42__testmultiplegenomes.RAST.CDS.2626

3. 2-Deoxy-5-keto-D-gluconate 6-phosphate aldolase, EC 4.1.2.29
   6-phosphonato-5-dehydro-2-deoxy-D-gluconate(3-) -> Dihydroxyacetone phosphate + 3-oxopropanoate  (cytosol)
   Genes: Carnobacterium_maltaromaticum_S47_bc42__testmultiplegenomes.RAST.CDS.2619 or Carnobacterium_maltaromaticum_S47_bc42__testmultiplegenomes.RAST.CDS.2618

4. Myo-Inositol 1-Phosphatase, EC 3.1.3.25
   H2O + 1D-myo-inositol 1-phosphate(2-) -> myo-inositol + phosphate  (cytosol)
   Genes: Carnobacterium_maltaromaticum_S47_bc42__testmultiplegenomes.RAST.CDS.1598

5. inositol 2 dehydrogenase, EC 1.1.1.18
   myo-inositol + NAD+ -> 2-Inosose + H+ + NADH  (cytosol)
   Genes: (Carnobacterium_maltaromaticum_S47_bc42__testmultiplegenomes.RAST.CDS.848 or Carnobacterium_maltaromaticum_S47_bc42__testmultiplegenomes.RAST.CDS.2623) or (Carnobacterium_maltaromaticum_S47_bc42__testmultiplegenomes.RAST.CDS.2620 or Carnobacterium_maltaromaticum_S47_bc42__testmultiplegenomes.RAST.CDS.842 or Carnobacterium_maltaromaticum_S47_bc42__testmultiplegenomes.RAST.CDS.2621 or Carnobacterium_maltaromaticum_S47_bc42__testmultiplegenomes.RAST.CDS.843) or (Carnobacterium_maltaromaticum_S47_bc42__testmultiplegenomes.RAST.CDS.2623 or Carnobacterium_maltaromaticum_S47_bc42__testmultiplegenomes.RAST.CDS.848)

6. 2-Inosose dehydratase, EC 4.2.1.44
   2-Inosose -> D-2,3-Diketo 4-deoxy-epi-inositol + H2O  (cytosol)
   Genes: Carnobacterium_maltaromaticum_S47_bc42__testmultiplegenomes.RAST.CDS.845 or Carnobacterium_maltaromaticum_S47_bc42__testmultiplegenomes.RAST.CDS.2622

7. Myo-Inositol 3-Phosphatase, EC 3.1.3.25
   H2O + 1D-myo-inositol 3-phosphate(2-) -> myo-inositol + phosphate  (cytosol)
   Genes: Carnobacterium_maltaromaticum_S47_bc42__testmultiplegenomes.RAST.CDS.1598

8. Myo-Inositol 4-Phosphatase, EC 3.1.3.25
   H2O + 1D-myo-inositol 4-phosphate(2-) -> myo-inositol + phosphate  (cytosol)
   Genes: Carnobacterium_maltaromaticum_S47_bc42__testmultiplegenomes.RAST.CDS.1598

Genes: Carnobacterium_maltaromaticum_S47_bc42__testmultiplegenomes.RAST.CDS.845, Carnobacterium_maltaromaticum_S47_bc42__testmultiplegenomes.RAST.CDS.2622, Carnobacterium_maltaromaticum_S47_bc42__testmultiplegenomes.RAST.CDS.2629, Carnobacterium_maltaromaticum_S47_bc42__testmultiplegenomes.RAST.CDS.2628, Carnobacterium_maltaromaticum_S47_bc42__testmultiplegenomes.RAST.CDS.2627, Carnobacterium_maltaromaticum_S47_bc42__testmultiplegenomes.RAST.CDS.2626, Carnobacterium_maltaromaticum_S47_bc42__testmultiplegenomes.RAST.CDS.2619, Carnobacterium_maltaromaticum_S47_bc42__testmultiplegenomes.RAST.CDS.2618, Carnobacterium_maltaromaticum_S47_bc42__testmultiplegenomes.RAST.CDS.848, Carnobacterium_maltaromaticum_S47_bc42__testmultiplegenomes.RAST.CDS.2623, Carnobacterium_maltaromaticum_S47_bc42__testmultiplegenomes.RAST.CDS.2620, Carnobacterium_maltaromaticum_S47_bc42__testmultiplegenomes.RAST.CDS.842, Carnobacterium_maltaromaticum_S47_bc42__testmultiplegenomes.RAST.CDS.2621, Carnobacterium_maltaromaticum_S47_bc42__testmultiplegenomes.RAST.CDS.843, Carnobacterium_maltaromaticum_S47_bc42__testmultiplegenomes.RAST.CDS.1598